Geraniol degradation in Propionibacterium freudenreichii subsp. shermanii (strain ATCC 9614 / CIP 103027 / CIRM-BIA1)
Subsystem of Path2Models BMID000000141126, a genome-scale metabolic model of Propionibacterium freudenreichii subsp. shermanii (strain ATCC 9614 / CIP 103027 / CIRM-BIA1). It holds 1 reaction and 1 gene.
The model assigns no subsystems; reactions are grouped by the KEGG pathway of their KEGG reaction, so a group may be only a fragment of its pathway. Arrows are two-way because the pipeline did not curate directions.

1. 3-hydroxy-5-methylhex-4-enoyl-CoA hydro-lyase (MNXR17832_i), EC 4.2.1.-, 4.2.1.17
   H2O + (2E)-5-methylhexa-2,4-dienoyl-CoA ⇌ 3-hydroxy-5-methylhex-4-enoyl-CoA  (intracellular)
   Genes: PFREUD_06950